392021.5 (emmamglass/PATHGENN): Ubiquinone and other terpenoid-quinone biosynthesis
Organism: Rickettsia rickettsii str. 'Sheila Smith'
17 reactions and 17 genes.
The model file names no subsystems; reactions are grouped by the subsystem or pathway that their identifiers have in BiGG, VMH, KEGG or MetaCyc, so a group may be only a fragment of its pathway.
Identifiers like rri:A1G_05735 are KEGG genes, often of other species, which seem to stand in for this genome's matching genes.

- 2dmmq7 + S-Adenosyl-L-methionine <=> S-Adenosyl-homocysteine + H+ + mql7 in the cytosol. S-Adenosyl-L-Methione:Demethylmenaquinone Methyltransferase (EC 2.1.1.163), encoded by rri:A1G_05735 or bfd:NCTC4823_02032.
- S-Adenosyl-L-methionine + 2-Polyprenyl-6-methoxy-1,4-benzoquinone <=> 2-Polyprenyl-3-methyl-6-methoxy-1,4-benzoquinone + S-Adenosyl-homocysteine + H+ in the cytosol. R08774 (EC 2.1.1.201), encoded by rri:A1G_05735 or bfd:NCTC4823_02032.
- Demethylmenaquinol + S-Adenosyl-L-methionine <=> S-Adenosyl-homocysteine + H+ + Menaquinol in the cytosol. S-adenosyl-L-methione:demethylmenaquinol methyltransferase (EC 2.1.1.163), encoded by rri:A1G_05735 or bfd:NCTC4823_02032.
- 2-Octaprenyl-3-methyl-5-hydroxy-6-methoxy-1,4-benzoquinone + S-Adenosyl-L-methionine <=> Ubiquinone-8 + S-Adenosyl-homocysteine + 3 H+ in the cytosol. R05614 (EC 2.1.1.64), encoded by rri:A1G_05300 or cpip:CJF12_07335 or bsa:Bacsa_2126.
- 2-Octaprenyl-6-hydroxyphenol + S-Adenosyl-L-methionine <=> 2-Octaprenyl-6-methoxyphenol + S-Adenosyl-homocysteine + H+ in the cytosol. S-Adenosyl-L-Methionine:3-(All-Trans-Octaprenyl)Benzene-1,2-Diol 2-O-Methyltransferase (EC 2.1.1.222), encoded by rri:A1G_05300 or cpip:CJF12_07335 or bsa:Bacsa_2126.
- 3-Polyprenylcatechol + S-Adenosyl-L-methionine <=> 2-Polyprenyl-6-methoxyphenol + S-Adenosyl-homocysteine + H+ in the cytosol. S-Adenosyl-L-Methionine:3-Polyprenylcatechol 1-O-Methyltransferase; (EC 2.1.1.-, 2.1.1.222), encoded by rri:A1G_05300 or cpip:CJF12_07335 or bsa:Bacsa_2126.
- 2-Polyprenyl-3-methyl-5-hydroxy-6-methoxy-1,4-benzoquinone + S-Adenosyl-L-methionine <=> S-Adenosyl-homocysteine + Q in the cytosol. R08781 (EC 2.1.1.114, 2.1.1.64), encoded by rri:A1G_05300 or cpip:CJF12_07335 or bsa:Bacsa_2126.
- O2 + 2-Polyprenyl-6-methoxyphenol <=> 2-Polyprenyl-6-methoxy-1,4-benzoquinone + H2O in the cytosol. R08773 (EC 1.14.13.-), encoded by rhe:Rh054_04625 or rri:A1G_04705.
- mql7 + NADH + H+ <=> Menaquinol + NAD in the cytosol. Nadh:Menaquinone Oxidoreductase (EC 1.6.5.2), encoded by dat:HRM2_16600 or rmo:MCI_01740 or rfe:RF_0372.
- NADPH + O2 + 2-Polyprenyl-3-methyl-6-methoxy-1,4-benzoquinone <=> 2-Polyprenyl-3-methyl-5-hydroxy-6-methoxy-1,4-benzoquinone + H2O + NADP in the cytosol. R08775 (EC 1.14.13.-), encoded by rri:A1G_01365.
- 2-Octaprenyl-6-methoxy-1,4-benzoquinone + S-Adenosyl-L-methionine => 2-Octaprenyl-3-methyl-6-methoxy-1,4-benzoquinone + S-Adenosyl-homocysteine + H+ in the cytosol. rxn03397_c (EC 2.1.1.201), encoded by rri:A1G_05735 or bfd:NCTC4823_02032.
- Demethylphylloquinone + S-Adenosyl-L-methionine => Vitamin K1 + S-Adenosyl-homocysteine + H+ in the cytosol. rxn04674 (EC 2.1.1.163), encoded by rri:A1G_05735 or bfd:NCTC4823_02032.
- 4-Hydroxybenzoate + Farnesylfarnesylgeraniol => 3-Octaprenyl-4-hydroxybenzoate + PPi + H+ in the cytosol. All-Trans-Octaprenyl-Diphosphate:4-Hydroxybenzoate 3-Octaprenyltransferase (EC 2.5.1.-, 2.5.1.39), encoded by rri:A1G_05825.
- Polyprenyl diphosphate + 4-Hydroxybenzoate <=> 4-Hydroxy-3-polyprenylbenzoate + PPi + H+ in the cytosol. Polyisopentenylpyrolinate:4-hydroxybenzoate nonaprenyltransferase (EC 2.5.1.-, 2.5.1.39), encoded by rri:A1G_05825.
- 2-Polyprenylphenol + CO2 <=> H+ + 4-Hydroxy-3-polyprenylbenzoate in the cytosol. 4-hydroxy-3-polyprenylbenzoate carboxy-lyase (EC 4.1.1.-), encoded by rri:A1G_06980 or rri:A1G_04515.
- L-Tyrosine + 2-Oxoglutarate <=> p-hydroxyphenylpyruvate + L-Glutamate in the cytosol. Tyrosine Transaminase (EC 2.6.1.1, 2.6.1.5, 2.6.1.57), encoded by mdv:C5Q96_00430 or rri:A1G_00710.
- 2-Succinyl-5-enolpyruvyl-6-hydroxy-3-cyclohexene-1-carboxylate => SHCHC + Pyruvate in the cytosol. 5-Enolpyruvoyl-6-Hydroxy-2-Succinylcyclohex-3-Ene-1-Carboxylate Pyruvate-Lyase [(1R,6R)-6-Hydroxy-2-Succinylcyclohexa-2,4-Diene-1-Carboxylate-Forming] (EC 4.2.99.20), encoded by sure:SporoP32a_04060.